GCF_017165195.1 (allons42/eBiota): Alternate Carbon Metabolism
Organism: an organism or community that the file does not name
116 reactions and 141 genes.
The model file names no subsystems; reactions are grouped by the subsystem or pathway that their identifiers have in BiGG, VMH, KEGG or MetaCyc, so a group may be only a fragment of its pathway.

1. 2-dehydro-D-gluconate reductase (NADH) (2DGLCNRx)
   H+ + NADH + 2-Dehydro-D-gluconate -> D-Gluconate + NAD+  (cytosol)
   Genes: WP_206380428.1

2. 5-dehydro-D-gluconate reductase (5DGLCNR), EC 1.1.1.69
   5-Dehydro-D-gluconate + H+ + NADPH <-> D-Gluconate + NADP+  (cytosol)
   Genes: WP_059875331.1 or WP_060114365.1 or WP_206382099.1

3. Gluconokinase (GNK), EC 2.7.1.12
   ATP + D-Gluconate -> 6-Phospho-D-gluconate + ADP + H+  (cytosol)
   Genes: WP_006400333.1

4. 2-dehydro-D-gluconate reductase (NADPH) (2DGLCNRy), EC 1.1.1.215
   H+ + NADPH + 2-Dehydro-D-gluconate -> D-Gluconate + NADP+  (cytosol)
   Genes: WP_206380428.1

5. 2hh24dd hydratase (2HH24DDH1)
   H2O + 2-Hydroxyhepta-2-4-dienedioate -> 2,4-Dihydroxyhept-2-enedioate  (cytosol)
   Genes: WP_006402377.1 or WP_206381739.1

6. 2,4-dihydroxyhept-2-ene-1,7-dioic acid aldolase (DHEDAA), EC 4.1.2.52
   2,4-Dihydroxyhept-2-enedioate -> Pyruvate + Succinic semialdehyde  (cytosol)
   Genes: WP_206381241.1 or (WP_006403946.1 and WP_206381241.1)

7. 2-dehydro-3-deoxy-6-phosphogalactonate aldolase (DDPGALA), EC 4.1.2.55
   2-Dehydro-3-deoxy-D-galactonate 6-phosphate <-> Glyceraldehyde 3-phosphate + Pyruvate  (cytosol)
   Genes: WP_059786120.1

8. Tagatose-bisphosphate aldolase (TGBPA), EC 4.1.2.40
   D-Tagatose 1,6-biphosphate <-> Dihydroxyacetone phosphate + Glyceraldehyde 3-phosphate  (cytosol)
   Genes: WP_206380696.1

9. Glycerol-3-phosphate dehydrogenase (NADP) (G3PD2), EC 1.1.1.94
   Glycerol 3-phosphate + NADP+ <-> Dihydroxyacetone phosphate + H+ + NADPH  (cytosol)
   Genes: WP_006398190.1

10. Methylisocitrate lyase (MCITL2), EC 4.1.3.30
   Methylisocitrate <-> Pyruvate + Succinate  (cytosol)
   Genes: WP_006397396.1 or WP_105784297.1 or WP_206381291.1

11. 3-oxoacid CoA-transferase (Succinyl-CoA: 3-methylbutanoate) (OCOAT2r)
   Succinyl-CoA + 3-Methylbutanoic acid <-> Succinate + Isovaleryl-CoA  (cytosol)
   Genes: WP_206382193.1

12. 4-methyl-2-oxopentaoate dehydrogenase (ferredoxin) (VOR1b)
   4-Methyl-2-oxopentanoate + CoA + Ferredoxin (oxidized form 4:2) <-> CO2 + H+ + Isovaleryl-CoA + Ferredoxin (reduced form 4:2)  (cytosol)

13. Propanoyl-CoA: succinate CoA-transferase (PPCSCT), EC 2.8.3.1
   Propanoyl-CoA + Succinate -> Propionate (n-C3:0) + Succinyl-CoA  (cytosol)
   Genes: WP_206381289.1

14. Acetate-CoA ligase (ADP-forming) (ACCOAL), EC 6.2.1.13
   ATP + CoA + Propionate (n-C3:0) -> ADP + Phosphate + Propanoyl-CoA  (cytosol)
   Genes: WP_048805944.1 or WP_206382211.1

15. 2-methylcitrate synthase (MCITS), EC 2.3.3.5
   H2O + Oxaloacetate + Propanoyl-CoA -> 2-Methylcitrate + CoA + H+  (cytosol)
   Genes: WP_006397395.1

16. 2-methylcitrate dehydratase (MCITD), EC 4.2.1.79
   2-Methylcitrate -> Cis-2-Methylaconitate + H2O  (cytosol)
   Genes: WP_006399540.1

17. 2-methylisocitrate dehydratase (MICITDr), EC 4.2.1.99
   Cis-2-Methylaconitate + H2O <-> Methylisocitrate  (cytosol)
   Genes: WP_006397781.1 or WP_006399539.1 or WP_206382500.1

18. Phosphate acetyltransferase (PTA2), EC 2.3.1.8
   Phosphate + Propanoyl-CoA -> CoA + Propanoyl phosphate  (cytosol)
   Genes: WP_206381312.1

19. Propionate kinase (PPAKr), EC 2.7.2.15
   ADP + Propanoyl phosphate <-> ATP + Propionate (n-C3:0)  (cytosol)
   Genes: WP_006401237.1

20. Methylmalonyl-CoA mutase (MMM2), EC 5.4.99.2
   Succinyl-CoA -> (R)-Methylmalonyl-CoA  (cytosol)
   Genes: WP_155824214.1

21. Methylmalonyl-CoA epimerase (MME), EC 5.1.99.1
   (R)-Methylmalonyl-CoA <-> (S)-Methylmalonyl-CoA  (cytosol)
   Genes: WP_035956523.1

22. Arabinose-5-phosphate isomerase (A5PISO), EC 5.3.1.13
   D-Ribulose 5-phosphate <-> D-Arabinose 5-phosphate  (cytosol)
   Genes: WP_006406620.1

23. N-acetylmuramate 6-phosphate hydrolase (ACM6PH), EC 4.2.1.126
   N-acetylmuramate 6-phosphate + H2O -> N-Acetyl-D-glucosamine 6-phosphate + D-Lactate  (cytosol)

24. N-acetylglucosamine-6-phosphate deacetylase (AGDC), EC 3.5.1.25
   N-Acetyl-D-glucosamine 6-phosphate + H2O -> Acetate + D-Glucosamine 6-phosphate  (cytosol)
   Genes: WP_006398220.1

25. N-acetylmannosamine 6-phosphate epimerase (AMANAPEr), EC 5.1.3.9
   N-Acetyl-D-mannosamine 6-phosphate <-> N-Acetyl-D-glucosamine 6-phosphate  (cytosol)

26. N-Acetylneuraminate lyase (ACNML), EC 4.1.3.3
   N-Acetylneuraminate -> N-Acetyl-D-mannosamine + Pyruvate  (cytosol)

27. N-acetyl-D-mannosamine kinase (AMANK), EC 2.7.1.60
   N-Acetyl-D-mannosamine + ATP -> N-Acetyl-D-mannosamine 6-phosphate + ADP + H+  (cytosol)
   Genes: WP_006398252.1

28. Alcohol dehydrogenase (glycerol) (ALCD19), EC 1.1.1.72
   D-Glyceraldehyde + H+ + NADH <-> Glycerol + NAD+  (cytosol)
   Genes: WP_006406473.1 or WP_105779840.1

29. Glycerol kinase (GLYK), EC 2.7.1.30
   ATP + Glycerol -> ADP + Glycerol 3-phosphate + H+  (cytosol)
   Genes: WP_206380714.1

30. Alcohol dehydrogenase (butanol) (ALCD4), EC 1.1.1, 1.1.1.-
   NAD+ + Butanol <-> Butanal + H+ + NADH  (cytosol)
   Genes: WP_105779840.1

31. Aldehyde dehydrogenase (butanal, NAD) (ALDD4)
   Butanal + H2O + NAD+ -> Butyrate (n-C4:0) + 2 H+ + NADH  (cytosol)
   Genes: WP_206381973.1

32. Acetyl-CoA:butyrate-CoA transferase (BUTCT), EC 2.8.3.8
   Acetyl-CoA + Butyrate (n-C4:0) -> Acetate + Butanoyl-CoA  (cytosol)
   Genes: WP_006416131.1

33. Aldehyde dehydrogenase (phenylacetaldehyde, NAD) (ALDD19xr), EC 1.2.1.5
   H2O + NAD+ + Phenylacetaldehyde <-> 2 H+ + NADH + Phenylacetic acid  (cytosol)
   Genes: WP_006396680.1 or WP_206381513.1

34. Phenylacetate-CoA ligase (PACCOAL), EC 6.2.1.30
   ATP + CoA + Phenylacetic acid -> AMP + Phenylacetyl-CoA + Diphosphate  (cytosol)
   Genes: WP_006400462.1 or WP_006415601.1

35. Ring 1,2-phenylacetyl-CoA epoxidase (NADPH) (PACCOAE)
   H+ + NADPH + O2 + Phenylacetyl-CoA -> H2O + NADP+ + Ring 1,2-epoxyphenylacetyl-CoA  (cytosol)
   Genes: (WP_006401298.1 and WP_006401299.1 and WP_006401300.1 and WP_006401302.1) or (WP_006401299.1 and WP_006401300.1 and WP_006401302.1 and WP_206380857.1) or (WP_006401298.1 and WP_006401299.1 and WP_006401300.1 and WP_006401302.1 and WP_206380857.1)

36. Ring 1,2-epoxyphenylacetyl-CoA isomerase (oxepin-CoA forming) (REPHACCOAI)
   Ring 1,2-epoxyphenylacetyl-CoA <-> 2-oxepin-2(3H)-ylideneacetyl-CoA  (cytosol)
   Genes: WP_054317767.1

37. Oxepin-CoA hydrolase/ 3-oxo-5,6-dehydrosuberyl-CoA semialdehyde dehydrogenase (NADP+) (OXCOAHDH)
   2-oxepin-2(3H)-ylideneacetyl-CoA + 2 H2O + NADP+ -> 3-oxo-5,6-dehydrosuberyl-CoA + 2 H+ + NADPH  (cytosol)
   Genes: WP_009688658.1

38. 3-oxo-5,6-dehydrosuberyl-CoA thiolase (OXDHCOAT), EC 2.3.1.223
   3-oxo-5,6-dehydrosuberyl-CoA + CoA -> 2,3-dehydroadipyl-CoA + Acetyl-CoA  (cytosol)
   Genes: (WP_035956176.1 and WP_054317767.1) or (WP_054317767.1 and WP_206380881.1)

39. 2,3-dehydroadipyl-CoA hydratase (DHACOAH), EC 4.2.1.17
   2,3-dehydroadipyl-CoA + H2O <-> (3S)-3-Hydroxyadipyl-CoA  (cytosol)
   Genes: WP_206381925.1

40. 3-hydroxyadipyl-CoA dehydrogenase (NAD+) (HADPCOADH3), EC 1.1.1.35
   (3S)-3-Hydroxyadipyl-CoA + NAD+ <-> H+ + NADH + 3-Oxoadipyl-CoA  (cytosol)

41. Acetyl-CoA:hexanoate-CoA transferase (HXCT), EC 2.8.3.8
   Acetyl-CoA + Hexanoate (n-C6:0) -> Acetate + Hexanoyl-CoA (n-C6:0CoA)  (cytosol)
   Genes: WP_006416131.1

42. Aldehyde dehydrogenase (propanal, NADP) (ALDD3y)
   H2O + NADP+ + Propanal -> 2 H+ + NADPH + Propionate (n-C3:0)  (cytosol)
   Genes: WP_006401434.1

43. L-fucose isomerase (ARABDI), EC 5.3.1.3
   D Arabinose <-> D-Ribulose  (cytosol)
   Genes: WP_206382338.1

44. L-arabinose isomerase (ARAI), EC 5.3.1.4
   L-Arabinose <-> L-Ribulose  (cytosol)

45. L-ribulokinase (L-ribulose) (RBK_L1), EC 2.7.1.16
   ATP + L-Ribulose -> ADP + H+ + L-Ribulose 5-phosphate  (cytosol)
   Genes: WP_155825243.1

46. L-ribulose-phosphate 4-epimerase (RBP4E), EC 5.1.3.4
   L-Ribulose 5-phosphate <-> D-Xylulose 5-phosphate  (cytosol)
   Genes: WP_206381227.1

47. 3,5-cyclic-nucleotide phosphodiesterase (CDGUNPD)
   H2O + Cyclic diguanosine monophosphate -> H+ + 5-Phosphoguanylyl(3->5)guanosine  (cytosol)
   Genes: WP_006399754.1 or WP_059782981.1 or WP_206381486.1 or WP_206381713.1

48. 2,3-diaminopropionate amonnia lyase (DAPAL), EC 4.3.1.15
   2,3-diaminopropionate + H2O -> 2 Ammonium + Pyruvate  (cytosol)
   Genes: WP_206381932.1

49. Diacetylchitobiose-6-phosphate hydrolase (DC6PH)
   Diacetylchitobiose-6-phosphate + H2O -> N-Acetyl-D-glucosamine + N-Acetyl-D-glucosamine 6-phosphate  (cytosol)

50. Dihydroxyacetone phosphotransferase (DHAPT), EC 2.7.1.121
   Dihydroxyacetone + Phosphoenolpyruvate -> Dihydroxyacetone phosphate + Pyruvate  (cytosol)
   Genes: WP_006398182.1 and WP_105781996.1 and WP_206382076.1

51. Beta-fructofuranosidase (FFSD), EC 3.2.1.26
   H2O + Sucrose 6-phosphate -> D-Fructose + D-Glucose 6-phosphate  (cytosol)

52. Hexokinase (D-fructose:ATP) (HEX7), EC 2.7.1.4
   ATP + D-Fructose -> ADP + D-Fructose 6-phosphate + H+  (cytosol)
   Genes: WP_155824206.1 or WP_206380444.1

53. Mannitol-1-phosphate 5-dehydrogenase (M1PD), EC 1.1.1.17
   D-Mannitol 1-phosphate + NAD+ <-> D-Fructose 6-phosphate + H+ + NADH  (cytosol)

54. Mannose-6-phosphate isomerase (MAN6PI), EC 5.3.1.8
   D-Mannose 6-phosphate <-> D-Fructose 6-phosphate  (cytosol)
   Genes: WP_006401401.1

55. Xylose isomerase (XYLI2), EC 5.3.1.5
   D-Glucose <-> D-Fructose  (cytosol)
   Genes: WP_206381184.1

56. Phosphoglucomutase (PGMT), EC 5.4.2.5
   D-Glucose 1-phosphate <-> D-Glucose 6-phosphate  (cytosol)
   Genes: WP_006398448.1 or WP_006406541.1 or WP_006415777.1 or WP_012212907.1

57. Alpha,alpha-trehalose-phosphate synthase (UDP-forming) (TRE6PS), EC 2.4.1.15
   D-Glucose 6-phosphate + UDPglucose -> H+ + Alpha,alpha'-Trehalose 6-phosphate + UDP  (cytosol)
   Genes: WP_206380660.1

58. Trehalose-6-phosphate hydrolase (TRE6PH), EC 3.2.1.93
   H2O + Alpha,alpha'-Trehalose 6-phosphate -> D-Glucose 6-phosphate + D-Glucose  (cytosol)
   Genes: WP_206382020.1

59. Trehalose-phosphatase (TRE6PP), EC 3.1.3.12
   H2O + Alpha,alpha'-Trehalose 6-phosphate -> Phosphate + Trehalose  (cytosol)
   Genes: WP_006401237.1 or WP_206380660.1

60. Maltose trehalose isomerase (MTI), EC 5.4.99.16
   Trehalose <-> Maltose  (cytosol)
   Genes: WP_039224214.1 or WP_206382020.1

61. Amylomaltase (maltotriose) (AMALT1), EC 2.4.1.25
   Maltose + Maltotriose -> D-Glucose + Maltotetraose  (cytosol)
   Genes: WP_206382022.1

62. Amylomaltase (maltotetraose) (AMALT2), EC 2.4.1.25
   Maltose + Maltotetraose -> D-Glucose + Maltopentaose  (cytosol)
   Genes: WP_206382022.1

63. Amylomaltase (maltopentaose) (AMALT3), EC 2.4.1.25
   Maltose + Maltopentaose -> D-Glucose + Maltohexaose  (cytosol)
   Genes: WP_206382022.1

64. Amylomaltase (maltohexaose) (AMALT4), EC 2.4.1.25
   Maltose + Maltohexaose -> D-Glucose + Maltoheptaose  (cytosol)
   Genes: WP_206382022.1

65. Maltooligosyltrehalose synthase (maltoheptaose) (MOTS4)
   Maltoheptaose -> Maltopentaosyltrehalose  (cytosol)
   Genes: WP_206382023.1

66. Maltooligosyltrehalose trehalohydrolase (maltopentaosyltrehalose) (MOTH4)
   H2O + Maltopentaosyltrehalose -> Maltopentaose + Trehalose  (cytosol)
   Genes: WP_206382021.1

67. Maltooligosyltrehalose synthase (maltopentaose) (MOTS2)
   Maltopentaose -> Maltotriosyltrehalose  (cytosol)
   Genes: WP_206382023.1

68. Maltooligosyltrehalose trehalohydrolase (maltotriosyltrehalose) (MOTH2)
   H2O + Maltotriosyltrehalose -> Maltotriose + Trehalose  (cytosol)
   Genes: WP_206382021.1

69. Maltooligosyltrehalose synthase (maltohexaose) (MOTS3)
   Maltohexaose -> Maltotetraosyltrehalose  (cytosol)
   Genes: WP_206382023.1

70. Maltooligosyltrehalose trehalohydrolase (maltotetraosyltrehalose) (MOTH3)
   H2O + Maltotetraosyltrehalose -> Maltotetraose + Trehalose  (cytosol)
   Genes: WP_206382021.1

71. Maltooligosyltrehalose synthase (maltotetraose) (MOTS1)
   Maltotetraose -> Maltosyltrehalose  (cytosol)
   Genes: WP_206382023.1

72. Maltooligosyltrehalose trehalohydrolase (maltosyltrehalose) (MOTH1)
   H2O + Maltosyltrehalose -> Maltose + Trehalose  (cytosol)
   Genes: WP_206382021.1

73. Formyl-CoA Transferase (FORCT), EC 2.8.3.16
   Formyl-CoA + Oxalate <-> Formate + Oxalyl-CoA  (cytosol)
   Genes: WP_035956496.1

74. Glycerol-2-phosphate phosphatase (G2PP), EC 3.1.3.19
   Glycerol 2-phosphate + H2O -> Glycerol + Phosphate  (cytosol)
   Genes: WP_006408202.1

75. Galactarate dehydratase (GALCTD), EC 4.2.1.42
   D-Galactarate -> 5-Dehydro-4-deoxy-D-glucarate + H2O  (cytosol)
   Genes: WP_206381700.1

76. 5-dehydro-4-deoxyglucarate aldolase (GLCRAL), EC 4.1.2.20
   5-Dehydro-4-deoxy-D-glucarate -> 2-Hydroxy-3-oxopropanoate + Pyruvate  (cytosol)
   Genes: WP_006401855.1

77. Hydroxypyruvate isomerase (HPYRI), EC 5.3.1.22
   Hydroxypyruvate <-> 2-Hydroxy-3-oxopropanoate  (cytosol)
   Genes: WP_006402289.1

78. Tartronate semialdehyde reductase (TRSARr), EC 1.1.1.60
   2-Hydroxy-3-oxopropanoate + H+ + NADH <-> (R)-Glycerate + NAD+  (cytosol)
   Genes: WP_059782569.1 or WP_060111420.1 or WP_206381431.1 or WP_206382537.1

79. Galactonate dehydratase (GALCTND), EC 4.2.1.6
   D-Galactonate -> 2-Dehydro-3-deoxy-D-galactonate + H2O  (cytosol)
   Genes: WP_006398370.1 or WP_059786120.1

80. 2-dehydro-3-deoxygalactonokinase (DDGALK), EC 2.7.1.58
   2-Dehydro-3-deoxy-D-galactonate + ATP -> 2-Dehydro-3-deoxy-D-galactonate 6-phosphate + ADP + H+  (cytosol)
   Genes: WP_006400379.1

81. Aldose-1-epimerase (GALM2pp), EC 5.1.3.3
   Beta D-Galactose -> D-Galactose  (periplasm)
   Genes: WP_105757104.1 or WP_206382468.1

82. Glucarate dehydratase (GLCRD), EC 4.2.1.40
   D-Glucarate -> 5-Dehydro-4-deoxy-D-glucarate + H2O  (cytosol)
   Genes: WP_035949826.1 or WP_059784735.1

83. Galactitol-1-phosphate dehydrogenase (GLTPD), EC 1.1.1.251, 1.1.1.
   Galactitol 1-phosphate + NAD+ <-> H+ + NADH + D-Tagatose 6-phosphate  (cytosol)

84. Phosphofructokinase (PFK_2), EC 2.7.1.56
   ATP + D-Tagatose 6-phosphate -> ADP + H+ + D-Tagatose 1,6-biphosphate  (cytosol)
   Genes: WP_206380696.1

85. Hexokinase (D-mannose:ATP) (HEX4), EC 2.7.1.7
   ATP + D-Mannose -> ADP + H+ + D-Mannose 6-phosphate  (cytosol)

86. Phosphomannomutase (PMANM), EC 5.4.2.8
   D-Mannose 1-phosphate <-> D-Mannose 6-phosphate  (cytosol)
   Genes: WP_206382397.1

87. Hydroxypyruvate reductase (NADH) (HPYRRx), EC 1.1.1.81
   H+ + Hydroxypyruvate + NADH -> (R)-Glycerate + NAD+  (cytosol)
   Genes: WP_006401838.1 or WP_054315072.1 or WP_060042272.1 or WP_206380428.1 or WP_206381384.1

88. Hydroxypyruvate reductase (NADPH) (HPYRRy), EC 1.1.1.81
   H+ + Hydroxypyruvate + NADPH -> (R)-Glycerate + NADP+  (cytosol)
   Genes: WP_054315072.1 or WP_060042272.1 or WP_206380428.1

89. Ketoinositol reductase (INOSR)
   Myo-Inositol + NADP+ <-> H+ + NADPH + 2-Inosose  (cytosol)
   Genes: WP_155823165.1

90. B-galactosidase (LACZ), EC 3.2.1.23
   H2O + Lactose -> D-Galactose + D-Glucose  (cytosol)
   Genes: WP_206381577.1

91. Galactokinase (GALKr), EC 2.7.1.6
   ATP + D-Galactose <-> ADP + Alpha-D-Galactose 1-phosphate + H+  (cytosol)

92. UDPglucose--hexose-1-phosphate uridylyltransferase (UGLT), EC 2.7.7.12
   Alpha-D-Galactose 1-phosphate + UDPglucose <-> D-Glucose 1-phosphate + UDPgalactose  (cytosol)

93. UDPglucose 4-epimerase (UDPG4E), EC 5.1.3.2
   UDPglucose <-> UDPgalactose  (cytosol)
   Genes: WP_006399650.1 or WP_006406324.1 or WP_035955607.1 or WP_059785137.1 or WP_206382391.1

94. Lactaldehyde dehydrogenase (LCADi), EC 1.2.1.22
   H2O + L-Lactaldehyde + NAD+ -> 2 H+ + L-Lactate + NADH  (cytosol)
   Genes: WP_006397716.1 or WP_006401434.1 or WP_006406473.1 or WP_155824529.1 or WP_206381973.1

95. Lacaldehyde reductase (S-propane-1,2-diol forming) (LCARS), EC 1.1.1.77
   H+ + L-Lactaldehyde + NADH <-> (S)-Propane-1,2-diol + NAD+  (cytosol)
   Genes: WP_105779840.1

96. Malate decarboxylating oxidoreductase (decarboxylating) (MALDDH), EC 1.1.1.83
   D-Malate + NAD+ -> CO2 + NADH + Pyruvate  (cytosol)
   Genes: WP_006397564.1 or WP_039223166.1

97. Mannonate oxidoreductase (MANAO), EC 1.1.1.57
   D-Mannonate + NAD+ <-> D-Fructuronate + H+ + NADH  (cytosol)

98. D-mannonate hydrolyase (MNNH), EC 4.2.1.8
   D-Mannonate -> 2-Dehydro-3-deoxy-D-gluconate + H2O  (cytosol)
   Genes: WP_172641388.1

99. 2-dehydro-3-deoxygluconokinase (DDGLK), EC 2.7.1.45
   2-Dehydro-3-deoxy-D-gluconate + ATP -> 2-Dehydro-3-deoxy-D-gluconate 6-phosphate + ADP + H+  (cytosol)
   Genes: WP_206380444.1

100. 2-oxopent-4-enoate hydratase (OP4ENH), EC 4.2.1.80
   H2O + 2-Oxopent-4-enoate -> 4-Hydroxy-2-oxopentanoate  (cytosol)
   Genes: WP_006402377.1 or WP_043280069.1 or WP_105843506.1 or WP_206381536.1

101. 4-hydroxy-2-oxopentanoate aldolase (HOPNTAL), EC 4.1.3.39
   4-Hydroxy-2-oxopentanoate -> Acetaldehyde + Pyruvate  (cytosol)
   Genes: WP_006397652.1

102. Aldehyde dehydrogenase (acetaldehyde, NAD) (ALDD2x), EC 1.2.1.5
   Acetaldehyde + H2O + NAD+ -> Acetate + 2 H+ + NADH  (cytosol)
   Genes: WP_006397766.1 or WP_006401434.1 or WP_043280886.1 or WP_107998426.1 or WP_155824529.1 or WP_206381310.1 or WP_206381641.1 or WP_206381698.1 or WP_206381748.1 or WP_206381973.1 or WP_206381975.1 or (WP_043280886.1 and WP_177322645.1)

103. Aldehyde dehydrogenase (acetaldehyde, NADP) (ALDD2y), EC 1.2.1.5
   Acetaldehyde + H2O + NADP+ -> Acetate + 2 H+ + NADPH  (cytosol)
   Genes: WP_006401434.1

104. Phosphoglycolate phosphatase (PGLYCP), EC 3.1.3.18
   2-Phosphoglycolate + H2O -> Glycolate + Phosphate  (cytosol)
   Genes: WP_006401281.1 or WP_012212907.1 or WP_105846690.1 or WP_196775922.1 or WP_206382156.1

105. Glycolate oxidase (GLYCTO2)
   Glycolate + Ubiquinone-8 -> Glyoxylate + Ubiquinol-8  (cytosol)
   Genes: WP_006401625.1 or (WP_006401625.1 and WP_006401626.1) or (WP_006401625.1 and WP_006401626.1 and WP_060113217.1)

106. Glycolate oxidase (GLYCTO3)
   Glycolate + Menaquinone 8 -> Glyoxylate + Menaquinol 8  (cytosol)
   Genes: WP_006401625.1 or (WP_006401625.1 and WP_006401626.1) or (WP_006412885.1 and WP_206382101.1) or (WP_006401625.1 and WP_006401626.1 and WP_060113217.1)

107. Glycolate oxidase (GLYCTO4)
   2-Demethylmenaquinone 8 + Glycolate -> 2-Demethylmenaquinol 8 + Glyoxylate  (cytosol)
   Genes: WP_006401625.1 or (WP_006401625.1 and WP_006401626.1) or (WP_006401625.1 and WP_006401626.1 and WP_060113217.1)

108. Ribokinase (RBK), EC 2.7.1.15
   ATP + D-Ribose -> ADP + H+ + Alpha-D-Ribose 5-phosphate  (cytosol)
   Genes: WP_060181641.1 or WP_206381105.1

109. Taurine dioxygenase (TAUDO), EC 1.14.11.17
   2-Oxoglutarate + O2 + Taurine -> Aminoacetaldehyde + CO2 + H+ + Sulfite + Succinate  (cytosol)
   Genes: WP_006412438.1 or WP_105780719.1 or WP_206382107.1

110. Alpha,alpha-trehalase (periplasm) (TREHpp), EC 3.2.1.28
   H2O + Trehalose -> 2 D-Glucose  (periplasm)
   Genes: WP_006396571.1

111. Xylose isomerase (XYLI1), EC 5.3.1.5
   D-Xylose <-> D-Xylulose  (cytosol)
   Genes: WP_206381184.1

112. Xylulokinase (XYLK), EC 2.7.1.17
   ATP + D-Xylulose -> ADP + H+ + D-Xylulose 5-phosphate  (cytosol)
   Genes: WP_206380691.1 or WP_206381185.1

113. Gamma-glutamyl-gamma aminobutyric acid dehydrogenase (GGGABADr), EC 1.2.1.-
   Gamma-glutamyl-gamma-butyraldehyde + H2O + NADP+ <-> Gamma-glutamyl-gamma aminobutyric acid + 2 H+ + NADPH  (cytosol)
   Genes: WP_107998426.1 or WP_155824529.1 or WP_206381641.1

114. Gamma-glutamyl-gamma-aminobutyric acid hydrolase (GGGABAH), EC 3.5.1.94
   Gamma-glutamyl-gamma aminobutyric acid + H2O -> 4-Aminobutanoate + L-Glutamate  (cytosol)
   Genes: WP_206380778.1

115. Gamma glutamyl putrescine synthase (GGPTRCS), EC 6.3.1.11
   ATP + L-Glutamate + Putrescine -> ADP + Gamma-glutamyl-putrescine + H+ + Phosphate  (cytosol)
   Genes: WP_206381785.1

116. Gamma glutamyl putrescine oxidase (GGPTRCO)
   Gamma-glutamyl-putrescine + H2O + O2 -> Gamma-glutamyl-gamma-butyraldehyde + Hydrogen peroxide + Ammonium  (cytosol)
   Genes: WP_155823248.1